# Cationic antimicrobial peptide (CAMP) resistance - Yersinia enterocolitica subsp. palearctica Y11 (serotype:0:3)
KEGG pathway yey01503
Organism: Yersinia enterocolitica subsp. palearctica Y11 (serotype:0:3) (Prokaryotes > Bacteria > Enterobacteria > Yersinia)
Derived from the reference map by orthology, which does not show that the pathway is active here.
Class: Human Diseases > Drug resistance: antimicrobial

Cationic antimicrobial peptides (CAMPs) play an important role in host defense against microbial infection and are key components of the innate immune response. These are found among all classes of life ranging from prokaryotes to humans. In addition to the natural peptides, thousands of synthetic variants have been produced. CAMPs weaken the integrity of the bacterial inner and outer membranes and subsequently kill bacterial cells. On the other hand, bacteria have developed a number of mechanisms against CAMPs. These resistance mechanisms include decreased affinity to CAMPs by substitution of anionic cell surface constituents with cationic molecules; biosynthesis and crosslinking of cell envelope components; external trapping mechanisms that bind or neutralize the CAMPs by direct secretion of proteins, or the release of CAMPs binding molecules from the host cell surface; membrane efflux pumps; and production of peptidases.

[Interactions and regulation (reference wiring, genes placed by orthology)]
- C18G peptide activates Y11_05601 [phoQ].
- Y11_05601 [phoQ] activates Y11_05611 [phoP].
- Y11_05611 [phoP] induces expression of Y11_06171 [pagP], Y11_07981 [arnB], Y11_07991 [arnC], polymyxin, Y11_08011 [arnD], Y11_08031 [arnE] and Y11_08041 [arnF].
- Y11_31431 [prtC] inhibits LL-37.
- Y11_36591 [basS] activates Y11_36601 [basR].
- Y11_36601 [basR] induces expression of Y11_07981 [arnB], Y11_07991 [arnC], polymyxin, Y11_08011 [arnD], Y11_08031 [arnE], Y11_08041 [arnF] and Y11_08381 [eptA].
- Y11_08661 [sapA] binds Y11_08651 [sapB].
- Y11_08631 [sapD] binds Y11_08651 [sapB].
- Y11_08621 [sapF] binds Y11_08641 [sapC].
- Y11_41271 [cutF] activates Y11_28731 [cpxA].
- Y11_28731 [cpxA] activates Y11_28721 [cpxR].
- Y11_28721 [cpxR] induces expression of Y11_36081 [amiABC]/Y11_40801 [amiABC], Y11_08241 [ldtA_B_C_E], Y11_39751 [degP], Y11_22591 [dsbA]/Y11_29421 [dsbA] and Y11_32501 [PPIA].
- Y11_20141 [acrA] binds Y11_20151 [acrB].
- The complex of Y11_20141 [acrA] + Y11_20151 [acrB] binds Y11_23621 [tolC]/Y11_24901 [tolC].
- Y11_41141 [lpxA] activates KDO2-lipid A.

[Genes]
- Y11_41141: acyl-[acyl-carrier-protein]--UDP-N-acetylglucosamine O-acyltransferase [K00677; EC 2.3.1.129]
- Y11_31431: metalloprotease [K01406; EC 3.4.24.40]
- Y11_36081: N-acetylmuramoyl-L-alanine amidase [K01448; EC 3.5.1.28]
- Y11_40801: N-acetylmuramoyl-L-alanine amidase [K01448; EC 3.5.1.28]
- Y11_20141: membrane fusion protein of RND family multidrug efflux pump [K03585]
- Y11_22591: hypothetical protein [K03673; EC 1.8.4.15]
- Y11_29421: periplasmic thiol:disulfide interchange protein DsbA [K03673; EC 1.8.4.15]
- Y11_08381: phosphoethanolamine transferase EptA specific for the 1 phosphate group of core-lipid A [K03760; EC 2.7.8.43]
- Y11_32501: peptidyl-prolyl cis-trans isomerase ppiA precursor [K03767; EC 5.2.1.8]
- Y11_39751: htra protease/chaperone protein [K04771; EC 3.4.21.107]
- Y11_41271: copper homeostasis protein (lipoprotein) [K06079]
- polymyxin (Y11_08021): Melittin resistance protein PqaB [K07264; EC 2.4.2.43]
- Y11_05601: sensor protein PhoQ [K07637; EC 2.7.13.3]
- Y11_28731: copper sensory histidine kinase CpxA [K07640; EC 2.7.13.3]
- Y11_36591: sensor protein basS/pmrB [K07643; EC 2.7.13.3]
- Y11_05611: two-component system, OmpR family, response regulator PhoP [K07660]
- Y11_28721: two-component system, OmpR family, response regulator CpxR [K07662]
- Y11_36601: two-component system, OmpR family, response regulator BasR [K07771]
- Y11_07981: UDP-4-amino-4-deoxy-L-arabinose--oxoglutarate aminotransferase [K07806; EC 2.6.1.87]
- polymyxin (Y11_08001): Polymyxin resistance protein ArnA_FT, UDP-4-amino-4-deoxy-L-arabinose formylase [K10011; EC 2.1.2.13, 1.1.1.305]
- Y11_07991: polymyxin resistance protein ArnC, glycosyl transferase [K10012; EC 2.4.2.53]
- Y11_23621: putative outer membrane protein [K12340]
- Y11_24901: type I secretion outer membrane protein, TolC precursor [K12340]
- Y11_08031: polymyxin resistance protein PmrL, sucrose-6 phosphate hydrolase [K12962]
- Y11_08041: undecaprenyl phosphate-alpha-L-ara4N flippase subunit ArnF [K12963]
- Y11_06171: lipid A acylation protein PagP,palmitoyltransferase [K12973; EC 2.3.1.251]
- Y11_31061: phosphoethanolamine transferase specific for the outer Kdo residue of lipopolysaccharide [K12975; EC 2.7.8.42]
- Y11_08011: undecaprenyl phosphate-alpha-L-ara4FN deformylase [K13014; EC 3.5.1.-]
- Y11_20151: rnd efflux system, inner membrane transporter CmeB [K18138]
- Y11_08661: peptide transport periplasmic protein sapA [K19226]
- Y11_08651: peptide transport system permease protein sapB [K19227]
- Y11_08641: peptide transport system permease protein sapC [K19228]
- Y11_08631: peptide transport system ATP-binding protein SapD [K19229]
- Y11_08621: peptide transport system ATP-binding protein sapF [K19230]
- Y11_08241: L,D-transpeptidase [K19236]
